One subsystem of Genome-scale model of Yarrowia lipolytica W29 (yhong075-sketch/iyali26_gem), a genome-scale metabolic model of Yarrowia lipolytica: 14 reactions and 20 genes.

- ATP + D-glucosamine => H+_p+1 + ADP + alpha-D-glucosamine 6-phosphate in the cytoplasm. ATP:D-glucosamine 6-phosphotransferase (EC 2.7.1.1, 2.7.1.-), encoded by COBRAProtein414 or YALI1_E18539g or COBRAProtein971.
- L-glutamine + D-fructose 6-phosphate + 2 H+_p+1 => L-glutamate + alpha-D-glucosamine 6-phosphate in the cytoplasm. glutamine-fructose-6-phosphate transaminase (EC 2.6.1.16), encoded by YALI1_B27874g.
- H2O + alpha-D-glucosamine 6-phosphate => ammonium + D-fructose 6-phosphate + 2 H+_p+1 in the cytoplasm. glucosamine-6-phosphate deaminase (EC 3.5.99.6), encoded by YALI1_C01965g.
- alpha-D-glucosamine 1-phosphate + H+_p+1 <=> alpha-D-glucosamine 6-phosphate in the cytoplasm. phosphoglucosamine mutase (EC 5.4.2.10, 5.4.2.3), encoded by YALI1_E35005g.
- acetyl-CoA + alpha-D-glucosamine 6-phosphate <=> CoA + N-acetyl-D-glucosamine 6-phosphate in the cytoplasm. N-acetylglucosamine-6-phosphate synthase (EC 2.3.1.4), encoded by YALI1_D25450g.
- N-acetyl-D-glucosamine 6-phosphate <=> N-acetyl-alpha-D-glucosamine 1-phosphate in the cytoplasm. phosphoacetylglucosamine mutase (EC 5.4.2.3), encoded by YALI1_E35005g.
- UTP + N-acetyl-alpha-D-glucosamine 1-phosphate <=> 2 H+_p+1 + diphosphate + UDP-N-acetyl-alpha-D-glucosamine in the cytoplasm. UDP-N-acetylglucosamine diphosphorylase (EC 2.7.7.23), encoded by YALI1_E03762g.
- H+_p+1 + UTP + N-acetyl-alpha-D-glucosamine 1-phosphate => diphosphate + UDP-N-acetyl-D-glucosamine in the cytoplasm. UTP:N-acetyl-alpha-D-glucosamine-1-phosphate uridylyltransferase (EC 2.7.7.23), encoded by YALI1_E03762g.
- UDP-N-acetyl-alpha-D-glucosamine => H+_p+1 + UDP + chitin in the cytoplasm. chitin synthase (EC 2.4.1.16), encoded by YALI1_B21313g or YALI1_D34288g or YALI1_D04055g or YALI1_C33406g or COBRAProtein239 or COBRAProtein240 or YALI1_F36415g.
- H2O [cytoplasm] + chitin [cytoplasm] => H+_p+1 [cytoplasm] + acetate [cytoplasm] + chitosan [endosome]. chitin deacetylase (EC 3.5.1.41), encoded by YALI1_F38476g.
- H2O + chitin => N-Acetyl-D-Glucosamine in the cytoplasm. [1,4-(N-Acetyl-beta-D-glucosaminyl)]n glycanohydrolase (EC 3.2.1.14), encoded by YALI1_A02198g or YALI1_D28351g or YALI1_F06904g.
- ATP + N-Acetyl-D-Glucosamine => ADP + N-acetyl-D-glucosamine 6-phosphate in the cytoplasm. N-Acetyl-D-Glucosamine kinase (EC 2.7.1.162), no gene assigned.
- H2O + N-acetyl-D-glucosamine 6-phosphate => acetate + alpha-D-glucosamine 6-phosphate in the cytoplasm. N-Acetyl-D-glucosamine-6-phosphate amidohydrolase (EC 3.5.1.25), encoded by YALI1_E23988g.
- N-acetyl-D-glucosamine 6-phosphate <=> N-acetyl-alpha-D-glucosamine 1-phosphate in the cytoplasm. N-Acetyl-D-glucosamine 1-phosphate 1,6-phosphomutase (EC 5.4.2.3), encoded by YALI1_E35005g.

Genes: YALI1_F38476g, YALI1_B21313g, YALI1_D34288g, YALI1_D04055g, YALI1_C33406g, COBRAProtein239, COBRAProtein240, YALI1_F36415g, YALI1_C01965g, YALI1_B27874g, YALI1_D25450g, YALI1_E35005g, YALI1_E03762g, COBRAProtein414, YALI1_E18539g, COBRAProtein971, YALI1_E23988g, YALI1_A02198g, YALI1_D28351g, YALI1_F06904g

Subsystem: Amino sugar and nucleotide sugar metabolism